A KEGG organism pathway
Organism: Nocardioides euryhalodurans (Prokaryotes > Bacteria > Actinomycetota > Nocardioides)
Projected from a reference pathway through KEGG orthologs, so not all of it need apply to this organism.

Reaction sequence 1 (genes listed for only part of it)
Step 1: Sulfate => Adenylyl sulfate. ATP + Sulfate <=> Diphosphate + Adenylyl sulfate (R00529, EC 2.7.7.4). Catalysed by sulfate adenylyltransferase subunit 1: cysN (EXE57_14800); sulfate adenylyltransferase subunit 2: cysD (EXE57_14805); sulfate adenylyltransferase: cysC (EXE57_14825).
Step 2: Adenylyl sulfate => 3'-Phosphoadenylyl sulfate. Reaction R00509. No gene is listed for this step.
Step 3: 3'-Phosphoadenylyl sulfate => Sulfite. Thioredoxin + 3'-Phosphoadenylyl sulfate <=> Thioredoxin disulfide + Sulfite + Adenosine 3',5'-bisphosphate (R02021, EC 1.8.4.8). Catalysed by phosphoadenosine phosphosulfate reductase: EXE57_03400.
Step 4: Sulfite => Hydrogen sulfide. Hydrogen sulfide + 6 Oxidized ferredoxin + 3 H2O <=> Sulfite + 6 Reduced ferredoxin + 6 H+ (R00859, EC 1.8.7.1). Catalysed by sulfite reductase (ferredoxin): EXE57_03395.

Name of this pathway: Sulfur cycle - Nocardioides euryhalodurans
KEGG pathway noy01320
Class: Pathway map
